One subsystem of TRUNC_100 (petemeng/metagenomics-best-practices), a genome-scale metabolic model of an organism or community that the file does not name: 11 reactions and 3 genes.

1. L-Leucine:2-oxoglutarate aminotransferase, EC 2.6.1.42
   2-Oxoglutarate + L-Leucine <-> L-Glutamate + 4MOP  (cytosol)
   Genes: TRUNC_100__k141_29874_33
   KEGG R01090; MetaNetX MNXR96229

2. L-Valine:2-oxoglutarate aminotransferase, EC 2.6.1.42
   2-Oxoglutarate + L-Valine <-> L-Glutamate + 3-Methyl-2-oxobutanoate  (cytosol)
   Genes: TRUNC_100__k141_29874_33
   KEGG R01214; MetaNetX MNXR96230

3. L-Isoleucine:2-oxoglutarate aminotransferase, EC 2.6.1.42
   2-Oxoglutarate + L-Isoleucine <-> L-Glutamate + 3MOP  (cytosol)
   Genes: TRUNC_100__k141_29874_33
   KEGG R02199; MetaNetX MNXR96228

4. (S)-3-methyl-2-oxopentanoate:NAD+ 2-oxidoreductase (CoA-methylbutanoylating), EC 1.2.1.25
   NAD + CoA + 3MOP -> CO2 + NADH + 2-Methylbutyryl-CoA  (cytosol)
   Genes: TRUNC_100__k141_3299_30
   MetaNetX MNXR102174

5. 3-methyl-2-oxobutanoate:NAD+ oxidoreductase (CoA-mehtylpropanoylating), EC 1.2.1.25
   NAD + CoA + 3-Methyl-2-oxobutanoate -> CO2 + NADH + Isobutyryl-CoA  (cytosol)
   Genes: TRUNC_100__k141_3299_30
   KEGG R01210; MetaNetX MNXR102173

6. 4-methyl-2-oxopentanoate:NAD+ oxidoreductase (CoA-mehtylpropanoylating), EC 1.2.1.25
   NAD + CoA + 4MOP -> CO2 + NADH + Isovaleryl-CoA  (cytosol)
   Genes: TRUNC_100__k141_3299_30
   KEGG R01651; MetaNetX MNXR102172

7. (S)-3-Hydroxybutanoyl-CoA hydro-lyase, EC 4.2.1.150
   (S)-3-Hydroxybutyryl-CoA <-> H2O + Crotonyl-CoA  (cytosol)
   KEGG R03026; MetaNetX MNXR97883

8. (3R)-3-Hydroxybutanoyl-CoA hydro-lyase, EC 4.2.1.150
   (R)-3-Hydroxybutanoyl-CoA <-> H2O + Crotonyl-CoA  (cytosol)
   KEGG R03027; MetaNetX MNXR107898

9. rxn03874, EC 4.2.1.150
   H+ + H2O + Crotonyl-CoA <-> 3-Hydroxybutanoyl-CoA  (cytosol)
   KEGG R05595; MetaNetX MNXR109706

10. (S)-3-Hydroxyisobutyryl-CoA hydro-lyase, EC 4.2.1.17
   H2O + Methacrylyl-CoA <-> (S)-3-Hydroxyisobutyryl-CoA  (cytosol)
   Genes: TRUNC_100__k141_18579_15
   MetaNetX MNXR97885

11. 3-Hydroxy-2-methylpropanoate:NAD+ oxidoreductase, EC 1.1.1.35
   NAD + (2R)-3-hydroxy-2-methylpropanoate <-> H+ + NADH + (2S)-2-methyl-3-oxopropanoate  (cytosol)
   Genes: TRUNC_100__k141_18579_15

Subsystem: L-valine degradation I